One subsystem of Arnold2014 (HAHerrmann/FluxSamplingComparison), a genome-scale metabolic model of Arabidopsis thaliana: 3 reactions and 4 genes.

- Pyruvate + Glutamate <-> alpha-Ketoglutarate, 2-Oxoglutarate + Alanine in the chloroplast. Ala transaminase (EC 2.6.1.2), encoded by GGT1 or AOAT2 or AlaAT1.
- Pyruvate + Glutamate <-> alpha-Ketoglutarate, 2-Oxoglutarate + Alanine in the mitochondrion. Ala transaminase (EC 2.6.1.2), encoded by ALAAT2 or AlaAT1.
- Glutamate + Pyruvate <-> alpha-Ketoglutarate, 2-Oxoglutarate + Alanine in the peroxisome. Ala transaminase (EC 2.6.1.2), encoded by GGT1 or AOAT2.

Subsystem: alanine synthesis